# Thiamine metabolism - Secondary endosymbiont of Trabutina mannipara
KEGG pathway senm00730
Organism: Secondary endosymbiont of Trabutina mannipara (Prokaryotes > Bacteria > Enterobacteria > unclassified mealybug symbionts)
The steps and any description are KEGG's general ones. This genome's genes are matched to them by orthology.
Only part of this genome's gene assignments is listed here.
Class: Metabolism > Metabolism of cofactors and vitamins

Reactions
  Adenylyl-[sulfur-carrier protein] => Thiocarboxy-[sulfur-carrier protein]. [Enzyme]-S-sulfanylcysteine + Adenylyl-[sulfur-carrier protein] + Reduced acceptor <=> AMP + Thiocarboxy-[sulfur-carrier protein] + [Enzyme]-cysteine + Acceptor (R07461, EC 2.8.1.4). Catalysed by tRNA uracil 4-sulfurtransferase: thiI (TRABTM_A_00930).
  [Enzyme]-cysteine + L-Cysteine => [Enzyme]-S-sulfanylcysteine. [Enzyme]-cysteine + L-Cysteine <=> [Enzyme]-S-sulfanylcysteine + L-Alanine (R07460, EC 2.8.1.7). Catalysed by cysteine desulfurase: iscS (TRABTM_A_01040).
